One subsystem of 2702.99 (emmamglass/Gardnerella_Pangenome), a genome-scale metabolic model of Gardnerella vaginalis: 12 reactions and 14 genes.
The model file names no subsystems; reactions are grouped by the subsystem or pathway that their identifiers have in BiGG, VMH, KEGG or MetaCyc, so a group may be only a fragment of its pathway.
Identifiers like gvg:HMPREF0421_20347 are KEGG genes, often of other species, which seem to stand in for this genome's matching genes.

1. Dahpsyn-Rxn.N, EC 2.5.1.54, 4.1.2.15
   Phosphoenolpyruvate + D-Erythrose4-phosphate + H2O -> DAHP + Phosphate  (cytosol)
   Genes: gvg:HMPREF0421_20347

2. 3-Dehydroquinate-Synthase-Rxn.D, EC 4.2.3.4
   DAHP -> 5-Dehydroquinate + Phosphate  (cytosol)
   Genes: gvg:HMPREF0421_21086

3. 3-DEHYDROQUINATE-DEHYDRATASE-RXN, EC 4.2.1.10
   5-Dehydroquinate <-> H2O + 3-Dehydroshikimate  (cytosol)
   Genes: gvh:HMPREF9231_0451

4. Shikimate 5-Dehydrogenase, EC 1.1.1.25, 1.1.1.282
   NADP + Shikimate <-> NADPH + 3-Dehydroshikimate + H+  (cytosol)
   Genes: gvg:HMPREF0421_20764

5. L-Arogenate hydro-lyase (decarboxylating), EC 4.2.1.51, 4.2.1.91
   Pretyrosine + H+ -> CO2 + L-Phenylalanine + H2O  (cytosol)
   Genes: bbay:A4V04_08065 or vow:A9237_17550 or exm:U719_06275 or gvg:HMPREF0421_21122 or vbr:A6E01_16510

6. ATP:shikimate 3-phosphotransferase, EC 2.7.1.71
   ATP + Shikimate <-> 3-phosphoshikimate + ADP + H+  (cytosol)
   Genes: gvg:HMPREF0421_21086

7. 3-Phosphoshikimate 1-Carboxyvinyltransferase, EC 2.5.1.19
   Phosphoenolpyruvate + 3-phosphoshikimate -> Phosphate + 5-O--1-Carboxyvinyl-3-phosphoshikimate  (cytosol)
   Genes: gvh:HMPREF9231_0977

8. Chorismate Synthase, EC 4.2.3.5
   5-O--1-Carboxyvinyl-3-phosphoshikimate -> Phosphate + Chorismate  (cytosol)
   Genes: gvh:HMPREF9231_0449

9. Chorismate Mutase, EC 5.4.99.5
   Chorismate -> Prephenate  (cytosol)
   Genes: gvh:HMPREF9231_1339 or gvg:HMPREF0421_21122

10. Prephenate Dehydratase, EC 4.2.1.51, 4.2.1.91
   H+ + Prephenate -> Phenylpyruvate + H2O + CO2  (cytosol)
   Genes: bbay:A4V04_08065 or vow:A9237_17550 or exm:U719_06275 or gvg:HMPREF0421_21122 or vbr:A6E01_16510

11. Prephenate Dehydrogenase, EC 1.3.1.12
   NAD + Prephenate -> NADH + CO2 + p-hydroxyphenylpyruvate  (cytosol)
   Genes: gvh:HMPREF9231_0416

12. ANPRT, EC 2.4.2.18
   Anthranilate + PRPP -> N-5-phosphoribosyl-anthranilate + PPi + H+  (cytosol)
   Genes: daa:AKL17_1428

Subsystem: Phenylalanine, tyrosine and tryptophan biosynthesis